One subsystem of KBase model GCF_001038625.1, a genome-scale metabolic model of Clostridium carboxidivorans P7: 14 reactions and 12 genes.
The model file names no subsystems; reactions are grouped by the subsystem or pathway that their identifiers have in BiGG, VMH, KEGG or MetaCyc, so a group may be only a fragment of its pathway.

- H2O + Nicotinamide ribonucleotide -> Phosphate + N-Ribosylnicotinamide in the cytosol. Nicotinamide ribonucleotide phosphohydrolase (EC 3.1.3.5), encoded by Ccar_RS23415. KEGG R02323.
- Phosphate + N-Ribosylnicotinamide <-> H+ + Nicotinamide + Ribose 1-phosphate in the cytosol. N-Ribosylnicotinamide:orthophosphate ribosyltransferase (EC 2.4.2.1), encoded by Ccar_RS18695 or Ccar_RS06890. KEGG R02294.
- PPi + Nicotinamide ribonucleotide <-> PRPP + Nicotinamide in the cytosol. nicotinamide-D-ribonucleotide:diphosphate phospho-alpha-D-ribosyltransferase (EC 2.4.2.12), encoded by Ccar_RS01695. KEGG R01271.
- H+ + PRPP + Quinolinate -> CO2 + PPi + Nicotinate ribonucleotide in the cytosol. Nicotinate-nucleotide:pyrophosphate phosphoribosyltransferase (carboxylating) (EC 2.4.2.19), encoded by Ccar_RS15080. KEGG R03348.
- H2O + Nicotinate ribonucleotide -> Phosphate + Nicotinate D-ribonucleoside in the cytosol. Nicotinate D-ribonucleotide phosphohydrolase (EC 3.1.3.5), encoded by Ccar_RS23415. KEGG R03346.
- Phosphate + Nicotinate D-ribonucleoside <-> H+ + Niacin + Ribose 1-phosphate in the cytosol. Nicotinate D-ribonucleoside:orthophosphate ribosyltransferase (EC 2.4.2.1), encoded by Ccar_RS18695. KEGG R02295.
- PPi + Nicotinate ribonucleotide <-> PRPP + Niacin in the cytosol. Nicotinate D-ribonucleotide:diphosphate phosphoribosyltransferase (EC 2.4.2.11), encoded by Ccar_RS02440. KEGG R01724.
- ATP + Nicotinate ribonucleotide <-> PPi + Deamido-NAD in the cytosol. ATP:nicotinamide-nucleotide adenylyltransferase (EC 2.7.7.1, 2.7.7.18), encoded by Ccar_RS15895. KEGG R03005.
- H2O + ATP + L-Glutamine + Deamido-NAD -> NAD + PPi + AMP + L-Glutamate + 2 H+ in the cytosol. Deamido-NAD+:L-glutamine amido-ligase (AMP-forming) (EC 6.3.5.1), encoded by Ccar_RS23140. KEGG R00257.
- ATP + NH3 + Deamido-NAD -> NAD + PPi + AMP + 2 H+ in the cytosol. deamido-NAD+:ammonia ligase (AMP-forming) (EC 6.3.1.5, 6.3.5.1), encoded by Ccar_RS23140. KEGG R00189.
- H2O + Nicotinamide -> NH3 + Niacin in the cytosol. Nicotinamide amidohydrolase (EC 3.5.1.19, 3.5.1.4), encoded by Ccar_RS16930. KEGG R01268.
- ATP + NAD <-> NADP + ADP + H+ in the cytosol. ATP:NAD+ 2'-phosphotransferase (EC 2.7.1.23), encoded by Ccar_RS25645. KEGG R00104.
- O2 + L-Aspartate -> H2O2 + H+ + Iminoaspartate in the cytosol. L-aspartate:oxygen oxidoreductase (EC 1.4.3.16), encoded by Ccar_RS15075. KEGG R00481.
- Glycerone-phosphate + Iminoaspartate -> 2 H2O + Phosphate + Quinolinate in the cytosol. glycerone phosphate:iminosuccinate alkyltransferase (cyclizing) (EC 2.5.1.72), encoded by Ccar_RS15070. KEGG R04292.

Genes: Ccar_RS15070, Ccar_RS23415, Ccar_RS23140, Ccar_RS15080, Ccar_RS01695, Ccar_RS16930, Ccar_RS15895, Ccar_RS18695, Ccar_RS06890, Ccar_RS02440, Ccar_RS25645, Ccar_RS15075

Subsystem: Nicotinate and nicotinamide metabolism